A KEGG organism pathway
Organism: Bradyrhizobium sp. SK17 (Prokaryotes > Bacteria > Alphaproteobacteria > Bradyrhizobium)
Genes are placed on KEGG's reference pathway by orthology. The organism may not use every step.

[Genes]
- rocF (CWS35_09920): arginase [K01476; EC 3.5.3.1]
- CWS35_01200: type III PLP-dependent enzyme [K01581; EC 4.1.1.17]
- CWS35_29710: amino acid decarboxylase [K01581; EC 4.1.1.17]
- petA (CWS35_00680): ubiquinol-cytochrome c reductase iron-sulfur subunit [K00411; EC 7.1.1.8]
- petA (CWS35_14385): ubiquinol-cytochrome c reductase iron-sulfur subunit [K00411; EC 7.1.1.8]

The pathway described above: Efferocytosis - Bradyrhizobium sp. SK17
KEGG pathway brk04148
Class: Cellular Processes > Transport and catabolism
